One subsystem of AGORA2 Enterococcus faecalis T7, a genome-scale metabolic model of Enterococcus faecalis T7, version 2.01: 12 reactions and 17 genes.

1. S-adenosylhomocysteine nucleosidase reversible, EC 3.2.2.9
   S-Adenosyl-L-homocysteine + H2O <-> Adenine + S-Ribosyl-L-homocysteine  (cytosol)
   Genes: WUE_RS17570 and WUE_RS17570

2. S-ribosylhomocysteine cleavage enzyme, EC 4.4.1.21
   S-Ribosyl-L-homocysteine -> 4,5-dihydroxy-2,3-pentanedione + L-homocysteine  (cytosol)
   Genes: WUE_RS11670

3. Cystathionine Beta-Synthase, EC 4.2.1.22
   L-homocysteine + L-serine -> L-cystathionine + H2O  (cytosol)
   Genes: 1169254.3.1809_5.peg or 1169254.3.297_8.peg

4. Cystathionine G-Lyase, EC 4.4.1.1
   L-cystathionine + H2O -> 2-Oxobutanoate + L-cysteine + Ammonium  (cytosol)
   Genes: WUE_RS05810

5. Cysteine Desulfhydrase, EC 4.4.1.1
   L-cysteine + H2O -> Hydrogen sulfide + Ammonium + Pyruvate  (cytosol)
   Genes: WUE_RS05810 or (WUE_RS07030 or WUE_RS06770)

6. cysteine synthase, EC 2.5.1.47
   O-Acetyl-L-serine + Hydrogen sulfide -> Acetate + L-cysteine + H+  (cytosol)
   Genes: 1169254.3.1809_5.peg or 1169254.3.297_8.peg

7. cysteine synthase (Thiosulfate), EC 2.5.1.47
   O-Acetyl-L-serine + Reduced thioredoxin + thiosulfate(2-) <-> Acetate + L-cysteine + H+ + Sulfite + Oxidized thioredoxin  (cytosol)
   Genes: WUE_RS13320

8. L-methionine-S-oxide reductase, reversible, EC 1.8.4.13, 1.8.4.14
   L-Methionine Sulfoxide + Reduced thioredoxin <-> H2O + L-methionine + Oxidized thioredoxin  (cytosol)
   Genes: WUE_RS13770

9. Methionine Adenosyltransferase, EC 2.5.1.6
   ATP + H2O + L-methionine -> S-Adenosyl-L-methionine + phosphate + Diphosphate  (cytosol)
   Genes: WUE_RS09765

10. cystathionine b-lyase, EC 4.4.1.8
   L-cystathionine + H2O -> L-homocysteine + Ammonium + Pyruvate  (cytosol)
   Genes: 1169254.3.538_18.peg

11. Serine acetyltransferase (EC 2.3.1.30)
   Acetyl-CoA + L-serine -> O-Acetyl-L-serine + CoA  (cytosol)
   Genes: 1169254.3.1432_3.peg or 1169254.3.84_1.peg

12. L-Serine Ammonia-Lyase Ec:4.3.1.17
   L-serine -> Ammonium + Pyruvate  (cytosol)
   Genes: (WUE_RS17690 or WUE_RS04885) and (WUE_RS04880 or WUE_RS17685)

Subsystem: Methionine and cysteine metabolism